Organism: Thermus thermophilus (strain ATCC 27634 / DSM 579 / HB8)
Category: Metabolite Pathway / Metabolic
Propagated by homology from SMP0641358

Description:
Phospholipids are membrane components in E. coli. The major phospholipids of E. coli are phosphatidylethanolamine, phosphatidylglycerol, and cardiolipin. All phospholipids contain sn-glycerol-3-phosphate esterified with fatty acids at the sn-1 and sn-2 positions. The reaction starts from a glycerone phosphate (dihydroxyacetone phosphate) produced in glycolysis. The glycerone phosphate is transformed into an sn-glycerol 3-phosphate (glycerol 3 phosphate) by NADPH-driven glycerol-3-phosphate dehydrogenase. sn-Glycerol 3-phosphate is transformed to a 1-acyl-sn-glycerol 3-phosphate (lysophosphatidic acid). This can be achieved by an sn-glycerol-3-phosphate acyltransferase that interacts either with a long-chain acyl-CoA or with an acyl-[acp]. The 1-acyl-sn-glycerol 3-phosphate is transformed into a 1,2-diacyl-sn-glycerol 3-phosphate (phosphatidic acid) through a 1-acylglycerol-3-phosphate O-acyltransferase. This compound is then converted into a CPD-diacylglycerol through a CTP phosphatidate cytididyltransferase. CPD-diacylglycerol can be transformed either into an L-1-phosphatidylserine or an L-1-phosphatidylglycerol-phosphate through a phosphatidylserine synthase or a phosphatidylglycerophosphate synthase, respectively. The L-1-phosphatidylserine transforms into L-1-phosphatidylethanolamine through a phosphatidylserine decarboxylase. On the other hand, L-1-phosphatidylglycerol-phosphate gets transformed into an L-1-phosphatidyl-glycerol through a phosphatidylglycerophosphatase. These 2 products combine to produce a cardiolipin and an ethanolamine. The L-1 phosphatidyl-glycerol can also interact with cardiolipin synthase resulting in a glycerol and a cardiolipin.

Pathway: Cardiolipin Biosynthesis CL(10:0(3-OH)/17:0cycw7/10:0(3-OH)/17:0cycw7) (SMP0676400)